2-Oxocarboxylic acid metabolism - Bdellovibrio sp. ZAP7
KEGG pathway bdz01210
Organism: Bdellovibrio sp. ZAP7 (Prokaryotes > Bacteria > Bdellovibrionota > Bdellovibrio)
The steps and any description are KEGG's general ones. This genome's genes are matched to them by orthology.
Class: Pathway map

## Citrate cycle, first carbon oxidation, oxaloacetate => 2-oxoglutarate (module M00010, complete in this genome)
1. Oxaloacetate + Acetyl-CoA => Citrate. Citrate + CoA <=> Acetyl-CoA + H2O + Oxaloacetate (R00351, EC 2.3.3.1, 2.3.3.5). Catalysed by citrate synthase: DOM22_02495; 2-methylcitrate synthase: DOM22_13390.
2. Citrate => Isocitrate. Citrate <=> cis-Aconitate + H2O (R01325, EC 4.2.1.3). Catalysed by aconitate hydratase A / 2-methylisocitrate dehydratase: acnA (DOM22_03310), DOM22_05845. Then: Isocitrate <=> cis-Aconitate + H2O (R01900, EC 4.2.1.3). Catalysed by aconitate hydratase A / 2-methylisocitrate dehydratase: acnA, DOM22_05845. Alternatively: Citrate <=> Isocitrate (R01324, EC 4.2.1.3). Catalysed by aconitate hydratase A / 2-methylisocitrate dehydratase: acnA, DOM22_05845.
3. Isocitrate => 2-Oxoglutarate. Isocitrate + NADP+ <=> Oxalosuccinate + NADPH + H+ (R01899, EC 1.1.1.42). Catalysed by isocitrate dehydrogenase: DOM22_18970. Then: Oxalosuccinate <=> 2-Oxoglutarate + CO2 (R00268, EC 1.1.1.42). Catalysed by isocitrate dehydrogenase: DOM22_18970. Alternatively: Isocitrate + NADP+ <=> 2-Oxoglutarate + CO2 + NADPH + H+ (R00267, EC 1.1.1.42). Catalysed by isocitrate dehydrogenase: DOM22_18970. Alternatively: Isocitrate + NAD+ <=> 2-Oxoglutarate + CO2 + NADH + H+ (R00709, EC 1.1.1.41). Catalysed by isocitrate dehydrogenase (NAD+): DOM22_14055.

## Further reactions
* 3-Methyl-2-oxobutanoic acid <=> L-Valine. L-Valine + 2-Oxoglutarate <=> 3-Methyl-2-oxobutanoic acid + L-Glutamate (R01214, EC 2.6.1.42). Catalysed by branched-chain amino acid aminotransferase: DOM22_18000.
* (S)-3-Methyl-2-oxopentanoic acid <=> L-Isoleucine. L-Isoleucine + 2-Oxoglutarate <=> (S)-3-Methyl-2-oxopentanoic acid + L-Glutamate (R02199, EC 2.6.1.42). Catalysed by branched-chain amino acid aminotransferase: DOM22_18000.
* N-Acetylornithine => L-Ornithine. N-Acetylornithine + H2O <=> Acetate + L-Ornithine (R00669, EC 3.5.1.16). Catalysed by acetylornithine deacetylase: DOM22_00700.
* L-Aspartate => 4-Phospho-L-aspartate. ATP + L-Aspartate <=> ADP + 4-Phospho-L-aspartate (R00480, EC 2.7.2.4). Catalysed by aspartate kinase: DOM22_00725, DOM22_02325.
* 4-Phospho-L-aspartate => L-Aspartate 4-semialdehyde. L-Aspartate 4-semialdehyde + Orthophosphate + NADP+ <=> 4-Phospho-L-aspartate + NADPH + H+ (R02291, EC 1.2.1.11). Catalysed by aspartate-semialdehyde dehydrogenase: DOM22_02175.
* Links 2-Oxoglutarate + L-Phenylalanine and L-Glutamate + Phenylpyruvate. L-Phenylalanine + 2-Oxoglutarate <=> Phenylpyruvate + L-Glutamate (R00694, EC 2.6.1.1). Catalysed by aspartate aminotransferase: DOM22_02740.
* Links 2-Oxoglutarate + L-Tyrosine and L-Glutamate + 3-(4-Hydroxyphenyl)pyruvate. L-Tyrosine + 2-Oxoglutarate <=> 3-(4-Hydroxyphenyl)pyruvate + L-Glutamate (R00734, EC 2.6.1.1). Catalysed by aspartate aminotransferase: DOM22_02740.
* 2-Oxoglutarate => Succinyl-CoA. 2-Oxoglutarate + CoA + NAD+ <=> Succinyl-CoA + CO2 + NADH + H+ (R08549, EC 1.2.1.105). Catalysed by 2-oxoglutarate dehydrogenase E1 component: DOM22_06230; dihydrolipoyl dehydrogenase: lpdA (DOM22_06180), lpdA (DOM22_16440); 2-oxoglutarate dehydrogenase E2 component (dihydrolipoamide succinyltransferase): DOM22_06225.
* 2-Oxoadipate => Glutaryl-CoA. 2-Oxoadipate + CoA + NAD+ <=> Glutaryl-CoA + CO2 + NADH + H+ (R01933, EC 1.2.1.-). Catalysed by dihydrolipoyl dehydrogenase: lpdA; 2-oxoglutarate dehydrogenase E2 component (dihydrolipoamide succinyltransferase): DOM22_06225.
* Pyruvate => Acetyl-CoA. Pyruvate + CoA + NAD+ <=> Acetyl-CoA + CO2 + NADH + H+ (R00209, EC 1.2.1.104). Catalysed by pyruvate dehydrogenase E1 component: DOM22_01875; dihydrolipoyl dehydrogenase: lpdA; pyruvate dehydrogenase E2 component (dihydrolipoyllysine-residue acetyltransferase): DOM22_16435.
* 3-Methyl-2-oxobutanoic acid => 2-Methylpropanoyl-CoA. 3-Methyl-2-oxobutanoic acid + CoA + NAD+ <=> 2-Methylpropanoyl-CoA + CO2 + NADH + H+ (R01210, EC 1.2.1.25). Catalysed by 2-oxoisovalerate dehydrogenase E1 component subunit alpha: DOM22_15430; 2-oxoisovalerate dehydrogenase E1 component subunit beta: DOM22_15425; dihydrolipoyl dehydrogenase: lpdA.
* 2-Oxobutanoate <=> (S)-2-Aminobutanoate. (S)-2-Aminobutanoate + 2-Oxoglutarate <=> 2-Oxobutanoate + L-Glutamate (R10991, EC 2.6.1.42). Catalysed by branched-chain amino acid aminotransferase: DOM22_18000.
* (S)-3-Methyl-2-oxopentanoic acid => (S)-2-Methylbutanoyl-CoA. (S)-3-Methyl-2-oxopentanoic acid + CoA + NAD+ <=> (S)-2-Methylbutanoyl-CoA + CO2 + NADH + H+ (R03171, EC 1.2.1.25). Catalysed by 2-oxoisovalerate dehydrogenase E1 component subunit alpha: DOM22_15430; 2-oxoisovalerate dehydrogenase E1 component subunit beta: DOM22_15425; dihydrolipoyl dehydrogenase: lpdA.
* Oxaloacetate <=> L-Aspartate. L-Aspartate + 2-Oxoglutarate <=> Oxaloacetate + L-Glutamate (R00355, EC 2.6.1.1). Catalysed by aspartate aminotransferase: DOM22_02740.
* 4-Methyl-2-oxopentanoate <=> L-Leucine. L-Leucine + 2-Oxoglutarate <=> 4-Methyl-2-oxopentanoate + L-Glutamate (R01090, EC 2.6.1.42). Catalysed by branched-chain amino acid aminotransferase: DOM22_18000.
* 4-Methyl-2-oxopentanoate => 3-Methylbutanoyl-CoA. 4-Methyl-2-oxopentanoate + CoA + NAD+ <=> 3-Methylbutanoyl-CoA + CO2 + NADH + H+ (R01651, EC 1.2.1.25). Catalysed by 2-oxoisovalerate dehydrogenase E1 component subunit alpha: DOM22_15430; 2-oxoisovalerate dehydrogenase E1 component subunit beta: DOM22_15425; dihydrolipoyl dehydrogenase: lpdA.
* Links 2-Oxo-5-methylthiopentanoic acid and Homomethionine. 2-Oxo-5-methylthiopentanoic acid + L-Amino acid <=> Homomethionine + 2-Oxo acid (R08622, EC 2.6.1.-). Catalysed by branched-chain amino acid aminotransferase: DOM22_18000.
* Links 2-Oxo-6-methylthiohexanoic acid and Dihomomethionine. 2-Oxo-6-methylthiohexanoic acid + L-Amino acid <=> Dihomomethionine + 2-Oxo acid (R08626, EC 2.6.1.-). Catalysed by branched-chain amino acid aminotransferase: DOM22_18000.

## Modules complete in this genome
* Citrate cycle, first carbon oxidation, oxaloacetate => 2-oxoglutarate (M00010)
* Citrate cycle, second carbon oxidation, 2-oxoglutarate => oxaloacetate (M00011)
* Pyruvate oxidation, pyruvate => acetyl-CoA (M00307)
